One subsystem of Path2Models BMID000000141508, a genome-scale metabolic model of Thermoanaerobacterium thermosaccharolyticum (strain ATCC 7956 / DSM 571 / NCIB 9385 / NCA 3814): 1 reaction and 3 genes.
The model assigns no subsystems; reactions are grouped by the KEGG pathway of their KEGG reaction, so a group may be only a fragment of its pathway. Arrows are two-way because the pipeline did not curate directions.

- 2 H(+) + NADH(2-) + flavin mononucleotide <=> FMNH2 + NAD(+) in the intracellular. FMNH2:NAD+ oxidoreductase (EC 1.5.1.-, 1.5.1.29, 1.5.1.39, 1.5.1.41, 1.5.1.42), encoded by MetaCyc_GHGH_2052_MONOMER or MetaCyc_GHGH_2529_MONOMER or MetaCyc_GHGH_2569_MONOMER. KEGG R05705.

Genes: MetaCyc_GHGH_2052_MONOMER, MetaCyc_GHGH_2529_MONOMER, MetaCyc_GHGH_2569_MONOMER

Subsystem: Biosynthesis of type II polyketide products